One subsystem of bin49.mdl (vicru93/Community-scale-metabolic-modelling-in-AD), a genome-scale metabolic model of an organism or community that the file does not name: 9 reactions and 12 genes.
The model file names no subsystems; reactions are grouped by the subsystem or pathway that their identifiers have in BiGG, VMH, KEGG or MetaCyc, so a group may be only a fragment of its pathway.

1. ATP:4-amino-5-hydroxymethyl-2-methylpyrimidine 5-phosphotransferase, EC 2.7.1.49
   ATP + Toxopyrimidine => ADP + H+ + 4-Amino-5-phosphomethyl-2-methylpyrimidine  (cytosol)
   Genes: bin49.fa_assembly.RAST.CDS.2185_mRNA and bin49.fa_assembly.RAST.CDS.2185
   Rhea 23099, 23097; KEGG R03471; MetaNetX MNXR100664

2. ATP:4-amino-2-methyl-5-phosphomethylpyrimidine phosphotransferase, EC 2.7.4.7
   ATP + H+ + 4-Amino-5-phosphomethyl-2-methylpyrimidine => ADP + 4-Amino-2-methyl-5-diphosphomethylpyrimidine  (cytosol)
   Genes: bin49.fa_assembly.RAST.CDS.2185_mRNA and bin49.fa_assembly.RAST.CDS.2185
   Rhea 19896, 19894; KEGG R04509; MetaNetX MNXR103045

3. 2-methyl-4-amino-5-hydroxymethylpyrimidine-diphosphate:4-methyl-5-(2-phosphoethyl)-thiazole 2-methyl-4-aminopyridine-5-methenyltransferase, EC 2.5.1.3
   4-Methyl-5--2-phosphoethyl-thiazole + 4-Amino-2-methyl-5-diphosphomethylpyrimidine => PPi + Thiamine phosphate  (cytosol)
   Genes: bin49.fa_assembly.RAST.CDS.1933 and bin49.fa_assembly.RAST.CDS.1933_mRNA
   Rhea 22331, 22329; KEGG R03223; MetaNetX MNXR104908

4. ATP:thiamin-phosphate phosphotransferase, EC 2.7.4.16
   ATP + H+ + Thiamine phosphate => ADP + TPP  (cytosol)
   Genes: bin49.fa_assembly.RAST.CDS.633 and bin49.fa_assembly.RAST.CDS.633_mRNA
   Rhea 15916, 15914; KEGG R00617; MetaNetX MNXR104907

5. thiamine-phosphate diphosphorylase, EC 2.5.1.3
   2 H+ + 4-Amino-2-methyl-5-diphosphomethylpyrimidine + 2-(2-Carboxy-4-methylthiazol-5-yl)ethyl phosphate => CO2 + PPi + Thiamine phosphate  (cytosol)
   Genes: bin49.fa_assembly.RAST.CDS.1933 and bin49.fa_assembly.RAST.CDS.1933_mRNA
   Rhea 47849, 47851; KEGG R10712; MetaNetX MNXR114031

6. 1-Deoxy-D-xylulose-5-phosphate pyruvate-lyase (carboxylating), EC 2.2.1.7
   Pyruvate + H+ + Glyceraldehyde3-phosphate => CO2 + 1-deoxy-D-xylulose5-phosphate  (cytosol)
   Genes: bin49.fa_assembly.RAST.CDS.514_mRNA and bin49.fa_assembly.RAST.CDS.514
   Rhea 12606, 12608; KEGG R05636; MetaNetX MNXR97831

7. 2-(2-carboxy-4-methylthiazol-5-yl)ethyl phosphate isomerase, EC 5.3.99.10
   (2R,5Z)-4-methyl-5-[2-(phosphonatooxy)ethylidene]-2,5-dihydro-1,3-thiazole-2-carboxylate => 2-(2-Carboxy-4-methylthiazol-5-yl)ethyl phosphate  (cytosol)
   Genes: bin49.fa_assembly.RAST.CDS.1934_mRNA and bin49.fa_assembly.RAST.CDS.1934
   Rhea 31462, 31460; KEGG R09977; MetaNetX MNXR113369

8. thiC (gene name), EC 4.1.99.17
   S-Adenosyl-L-methionine + AIR => Formate + L-Methionine + H+ + CO + 4-Amino-5-phosphomethyl-2-methylpyrimidine + 5'-Deoxyadenosine  (cytosol)
   Genes: bin49.fa_assembly.RAST.CDS.1931 and bin49.fa_assembly.RAST.CDS.1931_mRNA
   KEGG R03472

9. ATP:thiamine diphosphotransferase, EC 2.7.6.2
   ATP + Thiamin => AMP + TPP + H+  (cytosol)
   Rhea 11579, 11577; KEGG R00619; MetaNetX MNXR104886, MNXR138867

Subsystem: Thiamine metabolism